A KEGG organism pathway
Organism: Clostridium gelidum (Prokaryotes > Bacteria > Clostridia > Clostridium) (part 1 of 2)
The steps and any description are KEGG's general ones. This genome's genes are matched to them by orthology.

## Reaction sequence 1
(1) Cob(II)yrinate a,c diamide => Adenosyl cobyrinate a,c diamide. 2 ATP + 2 Cob(II)yrinate a,c diamide + [Reduced NADPH---hemoprotein reductase] <=> 2 Triphosphate + 2 Adenosyl cobyrinate a,c diamide + [Oxidized NADPH---hemoprotein reductase] (R12184, EC 2.5.1.17). Catalysed by cob(I)alamin adenosyltransferase: psyc5s11_37660.
(2) Adenosyl cobyrinate a,c diamide => Adenosyl cobyrinate hexaamide. Adenosyl cobyrinate a,c diamide + 4 L-Glutamine + 4 ATP + 4 H2O <=> Adenosyl cobyrinate hexaamide + 4 L-Glutamate + 4 Orthophosphate + 4 ADP (R05225, EC 6.3.5.10). Catalysed by adenosylcobyric acid synthase: cobQ (psyc5s11_37580).
(3) Adenosyl cobyrinate hexaamide => Adenosyl cobinamide. ATP + Adenosyl cobyrinate hexaamide + (R)-1-Aminopropan-2-ol <=> ADP + Orthophosphate + Adenosyl cobinamide (R07302, EC 6.3.1.10). Catalysed by adenosylcobinamide-phosphate synthase: cbiB (psyc5s11_37610).
(4) Adenosyl cobinamide => Adenosyl cobinamide phosphate. Adenosyl cobinamide + ATP <=> Adenosyl cobinamide phosphate + ADP (R05221, EC 2.7.1.156). Catalysed by adenosylcobinamide kinase / adenosylcobinamide-phosphate guanylyltransferase: cobU (psyc5s11_37650). Alternatively: Adenosyl cobinamide + GTP <=> Adenosyl cobinamide phosphate + GDP (R06558, EC 2.7.1.156). Catalysed by adenosylcobinamide kinase / adenosylcobinamide-phosphate guanylyltransferase: cobU.
Alternative to steps 3-4: Adenosyl cobyrinate hexaamide => Adenosyl cobinamide phosphate. Adenosyl cobyrinate hexaamide + D-1-Aminopropan-2-ol O-phosphate + ATP <=> Adenosyl cobinamide phosphate + ADP + Orthophosphate (R06529, EC 6.3.1.10). Catalysed by adenosylcobinamide-phosphate synthase: cbiB.
(5) Adenosyl cobinamide phosphate => Adenosine-GDP-cobinamide. Adenosyl cobinamide phosphate + GTP <=> Adenosine-GDP-cobinamide + Diphosphate (R05222, EC 2.7.7.62). Catalysed by adenosylcobinamide kinase / adenosylcobinamide-phosphate guanylyltransferase: cobU.
(6) New starting compound: Dimethylbenzimidazole => N1-(5-Phospho-alpha-D-ribosyl)-5,6-dimethylbenzimidazole. Nicotinate D-ribonucleotide + Dimethylbenzimidazole <=> Nicotinate + N1-(5-Phospho-alpha-D-ribosyl)-5,6-dimethylbenzimidazole + H+ (R04148, EC 2.4.2.21). Catalysed by nicotinate-nucleotide--dimethylbenzimidazole phosphoribosyltransferase: cobT (psyc5s11_37680).
(7) N1-(5-Phospho-alpha-D-ribosyl)-5,6-dimethylbenzimidazole => alpha-Ribazole. N1-(5-Phospho-alpha-D-ribosyl)-5,6-dimethylbenzimidazole + H2O <=> alpha-Ribazole + Orthophosphate (R04594, EC 3.1.3.73). Catalysed by alpha-ribazole phosphatase: cobC (psyc5s11_37620).
(8) Adenosine-GDP-cobinamide + alpha-Ribazole => Cobamide coenzyme. Cobamide coenzyme + GMP <=> Adenosine-GDP-cobinamide + alpha-Ribazole (R05223, EC 2.7.8.26). Catalysed by adenosylcobinamide-GDP ribazoletransferase: cobS (psyc5s11_37640).

## Reaction sequence 2
(1) L-Glutamine => Carbamoyl phosphate. 2 ATP + L-Glutamine + HCO3- + H2O <=> 2 ADP + Orthophosphate + L-Glutamate + Carbamoyl phosphate (R00575, EC 6.3.5.5). Catalysed by carbamoyl-phosphate synthase large subunit: carB1 (psyc5s11_00300); carbamoyl-phosphate synthase small subunit: carA (psyc5s11_00290).
(2) Carbamoyl phosphate => N-Carbamoyl-L-aspartate. Carbamoyl phosphate + L-Aspartate <=> Orthophosphate + N-Carbamoyl-L-aspartate (R01397, EC 2.1.3.2). Catalysed by aspartate carbamoyltransferase catalytic subunit: pyrB (psyc5s11_44160); aspartate carbamoyltransferase regulatory subunit: pyrI (psyc5s11_44150).
(3) N-Carbamoyl-L-aspartate => (S)-Dihydroorotate. (S)-Dihydroorotate + H2O <=> N-Carbamoyl-L-aspartate (R01993, EC 3.5.2.3). Catalysed by dihydroorotase: pyrC (psyc5s11_44140).
(4) (S)-Dihydroorotate => Orotate. (S)-Dihydroorotate + NAD+ <=> Orotate + H+ + NADH (R01869, EC 1.3.1.14). Catalysed by dihydroorotate dehydrogenase electron transfer subunit: pyrK (psyc5s11_44120); dihydroorotate dehydrogenase (NAD+) catalytic subunit: pyrD (psyc5s11_44110).
(5) Orotate + 5-Phospho-alpha-D-ribose 1-diphosphate => Orotidine 5'-phosphate. Orotidine 5'-phosphate + Diphosphate <=> Orotate + 5-Phospho-alpha-D-ribose 1-diphosphate (R01870, EC 2.4.2.10). Catalysed by orotate phosphoribosyltransferase: pyrE (psyc5s11_44100).
(6) Orotidine 5'-phosphate => UMP. Orotidine 5'-phosphate <=> UMP + CO2 (R00965, EC 4.1.1.23). Catalysed by orotidine-5'-phosphate decarboxylase: pyrF (psyc5s11_44130).

## Reaction sequence 3
(1) UMP <=> UDP. ATP + UMP <=> ADP + UDP (R00158, EC 2.7.4.22). Catalysed by uridylate kinase: pyrH (psyc5s11_41080).
(2) UDP <=> UTP. ATP + UDP <=> ADP + UTP (R00156, EC 2.7.4.6). Catalysed by nucleoside-diphosphate kinase: psyc5s11_12880.
(3) UTP => CTP. ATP + UTP + Ammonia <=> ADP + Orthophosphate + CTP (R00571, EC 6.3.4.2). Catalysed by CTP synthase: pyrG (psyc5s11_05570). Alternatively: ATP + UTP + L-Glutamine + H2O <=> ADP + Orthophosphate + CTP + L-Glutamate (R00573, EC 6.3.4.2). Catalysed by CTP synthase: pyrG.
(4) CTP <=> CDP. ATP + CDP <=> ADP + CTP (R00570, EC 2.7.4.6). Catalysed by nucleoside-diphosphate kinase: psyc5s11_12880.

## Reaction sequence 4
(1) L-Aspartate => Iminoaspartate. L-Aspartate + Oxygen <=> Iminoaspartate + Hydrogen peroxide (R00481, EC 1.4.3.16). Catalysed by L-aspartate oxidase: nadB (psyc5s11_12330).
(2) Iminoaspartate => Quinolinate. Quinolinate + 2 H2O + Orthophosphate <=> Iminoaspartate + Glycerone phosphate (R04292, EC 2.5.1.72). Catalysed by quinolinate synthase: nadA (psyc5s11_12320).
(3) Quinolinate => Nicotinate D-ribonucleotide. Nicotinate D-ribonucleotide + Diphosphate + CO2 <=> Quinolinate + 5-Phospho-alpha-D-ribose 1-diphosphate (R03348, EC 2.4.2.19). Catalysed by nicotinate-nucleotide pyrophosphorylase (carboxylating): nadC (psyc5s11_12340).
(4) Nicotinate D-ribonucleotide => Deamino-NAD+. ATP + Nicotinate D-ribonucleotide <=> Diphosphate + Deamino-NAD+ (R03005, EC 2.7.7.18). Catalysed by nicotinate-nucleotide adenylyltransferase: nadD (psyc5s11_07850).
(5) Deamino-NAD+ => NAD+. ATP + Deamino-NAD+ + L-Glutamine + H2O <=> AMP + Diphosphate + NAD+ + L-Glutamate (R00257, EC 6.3.5.1). Catalysed by NAD+ synthase (glutamine-hydrolysing): nadE (psyc5s11_43660).

## Reaction sequence 5
(1) L-Valine <=> 3-Methyl-2-oxobutanoic acid. L-Valine + 2-Oxoglutarate <=> 3-Methyl-2-oxobutanoic acid + L-Glutamate (R01214, EC 2.6.1.42). Catalysed by branched-chain amino acid aminotransferase: psyc5s11_43670, psyc5s11_47170.
(2) 3-Methyl-2-oxobutanoic acid => 2-Dehydropantoate. 5,10-Methylenetetrahydrofolate + 3-Methyl-2-oxobutanoic acid + H2O <=> Tetrahydrofolate + 2-Dehydropantoate (R01226, EC 2.1.2.11). Catalysed by 3-methyl-2-oxobutanoate hydroxymethyltransferase: panB (psyc5s11_27600).
(3) 2-Dehydropantoate => (R)-Pantoate. (R)-Pantoate + NADP+ <=> 2-Dehydropantoate + NADPH + H+ (R02472, EC 1.1.1.169). Catalysed by 2-dehydropantoate 2-reductase: psyc5s11_18070, psyc5s11_24010.
(4) New starting compound: L-Aspartate => beta-Alanine. L-Aspartate <=> beta-Alanine + CO2 (R00489, EC 4.1.1.11). Catalysed by aspartate 1-decarboxylase: panD_1 (psyc5s11_27550), panD_2 (psyc5s11_27580).
(5) (R)-Pantoate + beta-Alanine => Pantothenate. ATP + (R)-Pantoate + beta-Alanine <=> AMP + Diphosphate + Pantothenate (R02473, EC 6.3.2.1). Catalysed by pantoate--beta-alanine ligase: panC (psyc5s11_27590).

## Reaction sequence 6
(1) Pantothenate => D-4'-Phosphopantothenate. ATP + Pantothenate <=> ADP + D-4'-Phosphopantothenate (R03018, EC 2.7.1.33). Catalysed by type III pantothenate kinase: coaX (psyc5s11_01190).
(2) D-4'-Phosphopantothenate => (R)-4'-Phosphopantothenoyl-L-cysteine. CTP + D-4'-Phosphopantothenate + L-Cysteine <=> CMP + Diphosphate + (R)-4'-Phosphopantothenoyl-L-cysteine (R04231, EC 6.3.2.5). Catalysed by phosphopantothenoylcysteine decarboxylase / phosphopantothenate---cysteine ligase: psyc5s11_41540.
(3) (R)-4'-Phosphopantothenoyl-L-cysteine => Pantetheine 4'-phosphate. (R)-4'-Phosphopantothenoyl-L-cysteine <=> Pantetheine 4'-phosphate + CO2 (R03269, EC 4.1.1.36). Catalysed by phosphopantothenoylcysteine decarboxylase / phosphopantothenate---cysteine ligase: psyc5s11_41540.
(4) Pantetheine 4'-phosphate => Dephospho-CoA. ATP + Pantetheine 4'-phosphate <=> Diphosphate + Dephospho-CoA (R03035, EC 2.7.7.3). Catalysed by pantetheine-phosphate adenylyltransferase: coaD (psyc5s11_41380).
(5) Dephospho-CoA => CoA. ATP + Dephospho-CoA <=> ADP + CoA (R00130, EC 2.7.1.24). Catalysed by dephospho-CoA kinase: coaE (psyc5s11_12770).

## Reaction sequence 7
(1) IMP => N6-(1,2-Dicarboxyethyl)-AMP. GTP + IMP + L-Aspartate <=> GDP + Orthophosphate + N6-(1,2-Dicarboxyethyl)-AMP (R01135, EC 6.3.4.4). Catalysed by adenylosuccinate synthase: purA (psyc5s11_54890).
(2) N6-(1,2-Dicarboxyethyl)-AMP => AMP. N6-(1,2-Dicarboxyethyl)-AMP <=> Fumarate + AMP (R01083, EC 4.3.2.2). Catalysed by adenylosuccinate lyase: psyc5s11_40770.
(3) AMP => ADP. ATP + AMP <=> 2 ADP (R00127, EC 2.7.4.3). Catalysed by adenylate kinase: adk (psyc5s11_01870).
(4) ADP => ATP. ATP + NDP <=> ADP + Nucleoside triphosphate (R00331, EC 2.7.4.6). Catalysed by nucleoside-diphosphate kinase: psyc5s11_12880.

## Reaction sequence 8
(1) Tetrahydrofolate => 5,10-Methylenetetrahydrofolate. 5,10-Methylenetetrahydrofolate + Glycine + H2O <=> Tetrahydrofolate + L-Serine (R00945, EC 2.1.2.1). Catalysed by glycine hydroxymethyltransferase: glyA (psyc5s11_23660).
(2) 5,10-Methylenetetrahydrofolate <=> 5,10-Methenyltetrahydrofolate. 5,10-Methylenetetrahydrofolate + NADP+ <=> 5,10-Methenyltetrahydrofolate + NADPH (R01220, EC 1.5.1.5). Catalysed by methylenetetrahydrofolate dehydrogenase (NADP+) / methenyltetrahydrofolate cyclohydrolase: folD (psyc5s11_29460).
(3) 5,10-Methenyltetrahydrofolate <=> 10-Formyltetrahydrofolate. 5,10-Methenyltetrahydrofolate + H2O <=> 10-Formyltetrahydrofolate + H+ (R01655, EC 3.5.4.9). Catalysed by methylenetetrahydrofolate dehydrogenase (NADP+) / methenyltetrahydrofolate cyclohydrolase: folD; methenyltetrahydrofolate cyclohydrolase: psyc5s11_44260.
(4) 10-Formyltetrahydrofolate => Tetrahydrofolate. Tetrahydrofolate + Formate + ATP <=> ADP + Orthophosphate + 10-Formyltetrahydrofolate (R00943, EC 6.3.4.3). Catalysed by formate--tetrahydrofolate ligase: fhs (psyc5s11_01180).

## Reaction sequence 9 (genes listed for only part of it)
(1) Uroporphyrinogen III => Precorrin 2. 2 S-Adenosyl-L-methionine + Uroporphyrinogen III <=> 2 S-Adenosyl-L-homocysteine + Precorrin 2 (R03194, EC 2.1.1.107). Catalysed by uroporphyrinogen III methyltransferase / synthase: hemD (psyc5s11_37470).
(2) Precorrin 2 => Sirohydrochlorin. Reaction R03947. No gene is listed for this step.
(3) Sirohydrochlorin => Cobalt-sirohydrochlorin. Sirohydrochlorin + Cobalt ion <=> Cobalt-sirohydrochlorin + 2 H+ (R05807, EC 4.99.1.3). Catalysed by sirohydrochlorin cobaltochelatase: cbiK (psyc5s11_38610).
(4) Cobalt-sirohydrochlorin => Cobalt-factor III. Cobalt-sirohydrochlorin + S-Adenosyl-L-methionine <=> Cobalt-factor III + S-Adenosyl-L-homocysteine (R05808, EC 2.1.1.151). Catalysed by precorrin-2/cobalt-factor-2 C20-methyltransferase: cobI_cbiL (psyc5s11_38520).
(5) Cobalt-factor III => Cobalt-precorrin 4. S-Adenosyl-L-methionine + Cobalt-factor III + Reduced acceptor <=> S-Adenosyl-L-homocysteine + Cobalt-precorrin 4 + Acceptor (R11580, EC 2.1.1.272). Catalysed by precorrin-3B C17-methyltransferase / cobalt-factor III methyltransferase: cbiH (psyc5s11_37870).
(6) Cobalt-precorrin 4 => Cobalt-precorrin 5A. Cobalt-precorrin 4 + S-Adenosyl-L-methionine <=> Cobalt-precorrin 5A + S-Adenosyl-L-homocysteine (R05810, EC 2.1.1.271). Catalysed by precorrin-4/cobalt-precorrin-4 C11-methyltransferase: cbiF_cobM (psyc5s11_38510).
(7) Cobalt-precorrin 5A => Cobalt-precorrin 5B. Cobalt-precorrin 5A + H2O <=> Cobalt-precorrin 5B + Acetaldehyde (R07772, EC 3.7.1.12). Catalysed by cobalt-precorrin 5A hydrolase: cbiG (psyc5s11_38500).
(8) Cobalt-precorrin 5B => Cobalt-precorrin 6. Cobalt-precorrin 5B + S-Adenosyl-L-methionine <=> Cobalt-precorrin 6 + S-Adenosyl-L-homocysteine (R07773, EC 2.1.1.195). Catalysed by cobalt-precorrin-5B (C1)-methyltransferase: cbiD (psyc5s11_38550).
(9) Cobalt-precorrin 6 => Cobalt-dihydro-precorrin 6. Cobalt-precorrin 6 + NADH + H+ <=> Cobalt-dihydro-precorrin 6 + NAD+ (R05812, EC 1.3.1.106). Catalysed by precorrin-6A/cobalt-precorrin-6A reductase: cbiJ (psyc5s11_37860).
(10) Cobalt-dihydro-precorrin 6 => Cobalt-precorrin 7. Cobalt-dihydro-precorrin 6 + S-Adenosyl-L-methionine <=> Cobalt-precorrin 7 + S-Adenosyl-L-homocysteine + CO2 (R07774, EC 2.1.1.196). Catalysed by cobalt-precorrin-6B (C15)-methyltransferase: cbiT (psyc5s11_38530).
(11) Cobalt-precorrin 7 => Cobalt-precorrin 8. Cobalt-precorrin 7 + S-Adenosyl-L-methionine <=> Cobalt-precorrin 8 + S-Adenosyl-L-homocysteine (R07775, EC 2.1.1.289). Catalysed by cobalt-precorrin-7 (C5)-methyltransferase: cbiE (psyc5s11_38540).
(12) Cobalt-precorrin 8 <=> Cobyrinate (R05814, EC 5.4.99.60). Catalysed by precorrin-8X/cobalt-precorrin-8 methylmutase: cbiC (psyc5s11_38590).
(13) Cobyrinate => Cob(II)yrinate a,c diamide. Cobyrinate + 2 L-Glutamine + 2 ATP + 2 H2O <=> Cob(II)yrinate a,c diamide + 2 L-Glutamate + 2 ADP + 2 Orthophosphate (R05815, EC 6.3.5.11). Catalysed by cobyrinic acid a,c-diamide synthase: cobB (psyc5s11_38600).

## Reaction sequence 10 (genes listed for only part of it)
(1) GTP => 2,5-Diamino-6-(5-phospho-D-ribosylamino)pyrimidin-4(3H)-one. GTP + 4 H2O <=> Formate + 2,5-Diamino-6-(5-phospho-D-ribosylamino)pyrimidin-4(3H)-one + 2 Orthophosphate (R00425, EC 3.5.4.25). Catalysed by 3,4-dihydroxy 2-butanone 4-phosphate synthase / GTP cyclohydrolase II: ribBA (psyc5s11_40720).
(2) 2,5-Diamino-6-(5-phospho-D-ribosylamino)pyrimidin-4(3H)-one => 5-Amino-6-(5'-phosphoribosylamino)uracil. 2,5-Diamino-6-(5-phospho-D-ribosylamino)pyrimidin-4(3H)-one + H2O <=> 5-Amino-6-(5'-phosphoribosylamino)uracil + Ammonia (R03459, EC 3.5.4.26). Catalysed by diaminohydroxyphosphoribosylaminopyrimidine deaminase / 5-amino-6-(5-phosphoribosylamino)uracil reductase: ribD (psyc5s11_40740).
(3) 5-Amino-6-(5'-phosphoribosylamino)uracil => 5-Amino-6-(5'-phospho-D-ribitylamino)uracil. 5-Amino-6-(5'-phospho-D-ribitylamino)uracil + NADP+ <=> 5-Amino-6-(5'-phosphoribosylamino)uracil + NADPH + H+ (R03458, EC 1.1.1.193). Catalysed by diaminohydroxyphosphoribosylaminopyrimidine deaminase / 5-amino-6-(5-phosphoribosylamino)uracil reductase: ribD.
(4) 5-Amino-6-(5'-phospho-D-ribitylamino)uracil => 5-Amino-6-(1-D-ribitylamino)uracil. Reaction R07280. No gene is listed for this step.
(5) New starting compound: D-Ribulose 5-phosphate => L-3,4-Dihydroxybutan-2-one 4-phosphate. D-Ribulose 5-phosphate <=> L-3,4-Dihydroxybutan-2-one 4-phosphate + Formate (R07281, EC 4.1.99.12). Catalysed by 3,4-dihydroxy 2-butanone 4-phosphate synthase / GTP cyclohydrolase II: ribBA.
(6) 5-Amino-6-(1-D-ribitylamino)uracil + L-3,4-Dihydroxybutan-2-one 4-phosphate => 6,7-Dimethyl-8-(D-ribityl)lumazine. 5-Amino-6-(1-D-ribitylamino)uracil + L-3,4-Dihydroxybutan-2-one 4-phosphate <=> 6,7-Dimethyl-8-(D-ribityl)lumazine + 2 H2O + Orthophosphate (R04457, EC 2.5.1.78). Catalysed by 6,7-dimethyl-8-ribityllumazine synthase: ribH (psyc5s11_40710).
(7) 6,7-Dimethyl-8-(D-ribityl)lumazine => Riboflavin. 2 6,7-Dimethyl-8-(D-ribityl)lumazine <=> Riboflavin + 5-Amino-6-(1-D-ribitylamino)uracil (R00066, EC 2.5.1.9). Catalysed by riboflavin synthase: ribB (psyc5s11_40730).
(8) Riboflavin => FMN. ATP + Riboflavin <=> ADP + FMN (R00549, EC 2.7.1.26). Catalysed by riboflavin kinase / FMN adenylyltransferase: psyc5s11_40920.
(9) FMN => FAD. ATP + FMN <=> Diphosphate + FAD (R00161, EC 2.7.7.2). Catalysed by riboflavin kinase / FMN adenylyltransferase: psyc5s11_40920.

## Reaction sequence 11 (genes listed for only part of it)
(1) GTP => Formamidopyrimidine nucleoside triphosphate. GTP + H2O <=> Formamidopyrimidine nucleoside triphosphate (R00428, EC 3.5.4.16). Catalysed by GTP cyclohydrolase IA: folE (psyc5s11_26540).
(2) Formamidopyrimidine nucleoside triphosphate => 2,5-Diaminopyrimidine nucleoside triphosphate. Formamidopyrimidine nucleoside triphosphate + H2O <=> 2,5-Diaminopyrimidine nucleoside triphosphate + Formate (R05046, EC 3.5.4.16). Catalysed by GTP cyclohydrolase IA: folE.
(3) 2,5-Diaminopyrimidine nucleoside triphosphate <=> 2,5-Diamino-6-(5'-triphosphoryl-3',4'-trihydroxy-2'-oxopentyl)-amino-4-oxopyrimidine (R05048, EC 3.5.4.16). Catalysed by GTP cyclohydrolase IA: folE.
(4) 2,5-Diamino-6-(5'-triphosphoryl-3',4'-trihydroxy-2'-oxopentyl)-amino-4-oxopyrimidine => 7,8-Dihydroneopterin 3'-triphosphate. 7,8-Dihydroneopterin 3'-triphosphate + H2O <=> 2,5-Diamino-6-(5'-triphosphoryl-3',4'-trihydroxy-2'-oxopentyl)-amino-4-oxopyrimidine (R04639, EC 3.5.4.16). Catalysed by GTP cyclohydrolase IA: folE.
(5) 7,8-Dihydroneopterin 3'-triphosphate => Dihydroneopterin phosphate. Reaction R04638. No gene is listed for this step.
(6) Dihydroneopterin phosphate => 7,8-Dihydroneopterin. Reaction R04621. No gene is listed for this step.
Alternative to steps 5-6: 7,8-Dihydroneopterin 3'-triphosphate => 7,8-Dihydroneopterin. 7,8-Dihydroneopterin 3'-triphosphate + 3 H2O <=> 7,8-Dihydroneopterin + 3 Orthophosphate (R04620, EC 3.1.3.1). Catalysed by alkaline phosphatase: psyc5s11_47560.
(7) 7,8-Dihydroneopterin => 6-(Hydroxymethyl)-7,8-dihydropterin. 7,8-Dihydroneopterin <=> Glycolaldehyde + 6-(Hydroxymethyl)-7,8-dihydropterin (R03504, EC 4.1.2.25). Catalysed by dihydroneopterin aldolase / 2-amino-4-hydroxy-6-hydroxymethyldihydropteridine diphosphokinase: folA_1 (psyc5s11_02200).
(8) 6-(Hydroxymethyl)-7,8-dihydropterin => 6-Hydroxymethyl-7,8-dihydropterin diphosphate. ATP + 6-(Hydroxymethyl)-7,8-dihydropterin <=> AMP + 6-Hydroxymethyl-7,8-dihydropterin diphosphate (R03503, EC 2.7.6.3). Catalysed by dihydroneopterin aldolase / 2-amino-4-hydroxy-6-hydroxymethyldihydropteridine diphosphokinase: folA_1.
(9) From the product of step 7: 6-(Hydroxymethyl)-7,8-dihydropterin => Dihydropteroate. 6-(Hydroxymethyl)-7,8-dihydropterin + 4-Aminobenzoate <=> Dihydropteroate + H2O (R03066, EC 2.5.1.15). Catalysed by dihydropteroate synthase: sul (psyc5s11_02190).
(10) From the product of step 8: 6-Hydroxymethyl-7,8-dihydropterin diphosphate => Dihydropteroate. 6-Hydroxymethyl-7,8-dihydropterin diphosphate + 4-Aminobenzoate <=> Diphosphate + Dihydropteroate (R03067, EC 2.5.1.15). Catalysed by dihydropteroate synthase: sul.
(11) Dihydropteroate => Dihydrofolate. ATP + Dihydropteroate + L-Glutamate <=> ADP + Orthophosphate + Dihydrofolate (R02237, EC 6.3.2.12, 6.3.2.17). Catalysed by dihydrofolate synthase / folylpolyglutamate synthase: folC (psyc5s11_20810).
(12) Dihydrofolate <=> Tetrahydrofolate. Tetrahydrofolate + NAD+ <=> Dihydrofolate + NADH + H+ (R00936, EC 1.5.1.3). Catalysed by dihydrofolate reductase: folA_2 (psyc5s11_52950). Alternatively: Tetrahydrofolate + NADP+ <=> Dihydrofolate + NADPH + H+ (R00939, EC 1.5.1.3). Catalysed by dihydrofolate reductase: folA_2.

## Reaction sequence 12
(1) Sulfur-carrier protein => Adenylyl-[sulfur-carrier protein]. Sulfur-carrier protein + ATP <=> Adenylyl-[sulfur-carrier protein] + Diphosphate (R07459, EC 2.7.7.73). Catalysed by sulfur carrier protein ThiS adenylyltransferase: moeB (psyc5s11_15130).

Name of this pathway: Biosynthesis of cofactors - Clostridium gelidum
KEGG pathway cgel01240
Class: Pathway map
